One subsystem of Path2Models BMID000000141003, a genome-scale metabolic model of Treponema denticola (strain ATCC 35405 / CIP 103919 / DSM 14222): 12 reactions and 14 genes.
The model assigns no subsystems; reactions are grouped by the KEGG pathway of their KEGG reaction, so a group may be only a fragment of its pathway. Arrows are two-way because the pipeline did not curate directions.

- S-methyl-5-thio-alpha-D-ribose 1-phosphate(2-) ⇌ S-methyl-5-thio-D-ribulose 1-phosphate(2-) in the intracellular. 5-Methylthio-5-deoxy-D-ribose-1-phosphate ketol-isomerase (EC 5.3.1.23), encoded by TDE_RS07975 [TDE1667] or MetaCyc_GJ7G_1694_MONOMER.
- H(+) + S-methyl-5-thio-alpha-D-ribose 1-phosphate(2-) + ADP ⇌ ATP + 5-S-methyl-5-thio-alpha-D-ribofuranose in the intracellular. ATP:S5-methyl-5-thio-D-ribose 1-phosphotransferase (EC 2.7.1.100), encoded by mtnK [TDE0689] or MetaCyc_GJ7G_701_MONOMER.
- adenine + 5-S-methyl-5-thio-alpha-D-ribofuranose ⇌ 5'-S-methyl-5'-thioadenosine + H2O in the intracellular. Methylthioadenosine methylthioribohydrolase (EC 3.2.2.16, 3.2.2.9), encoded by TDE_RS00525 [TDE0105] or MetaCyc_GJ7G_106_MONOMER.
- 2-aminoacrylic acid + H2O ⇌ L-serine in the intracellular. L-Serine hydro-lyase (EC 4.3.1.17), encoded by sdaAA [TDE1506] or sdaAB [TDE1507].
- H(+) + NADH(2-) + 3-mercaptopyruvate ⇌ NAD(+) + 3-Mercaptolactate in the intracellular. 3-Mercaptolactate:NAD+ oxidoreductase (EC 1.1.1.27), encoded by TDE_RS01715 [TDE0351].
- H2O + N-formyl-L-methioninate ⇌ formate + L-methionine zwitterion in the intracellular. N-Formyl-L-methionine amidohydrolase (EC 3.5.1.31), encoded by MetaCyc_GJ7G_1672_MONOMER.
- H2O + ATP + L-methionine zwitterion ⇌ diphosphate(3-) + S-adenosyl-L-methionine + phosphate in the intracellular. ATP:L-methionine S-adenosyltransferase (EC 2.5.1.6), encoded by metK [TDE2470] or MetaCyc_GJ7G_2514_MONOMER.
- H2O + L-methionine zwitterion ⇌ NH4(+) + 2-oxobutanoate + methanethiol in the intracellular. L-methionine methanethiol-lyase (deaminating;2-oxobutanoate-forming) (EC 4.4.1.11), encoded by megL [TDE2200] or MetaCyc_GJ7G_2239_MONOMER.
- L-methionine zwitterion + (6S)-5,6,7,8-tetrahydrofolate ⇌ homocysteine zwitterion + 5-methyltetrahydrofolate(2-) in the intracellular. 5-Methyltetrahydrofolate:L-homocysteine S-methyltransferase (EC 2.1.1.13, 2.1.1.14), no gene assigned.
- homocysteine zwitterion + 5-methyltetrahydropteroyltri-L-glutamate(4-) ⇌ tetrahydropteroyltri-L-glutamate(4-) + L-methionine zwitterion in the intracellular. 5-Methyltetrahydropteroyltri-L-glutamate:L-homocysteine S-methyltransferase (EC 2.1.1.14), no gene assigned.
- homocysteine zwitterion + (S)-4,5-dihydroxypentane-2,3-dione ⇌ S-(5-deoxy-D-ribos-5-yl)-L-homocysteine zwitterion in the intracellular. S-(5-deoxy-D-ribos-5-yl)-L-homocysteine homocysteine-lyase [(4S)-4,5-dihydroxypentan-2,3-dione-forming] (EC 4.4.1.21), no gene assigned.
- adenine + S-(5-deoxy-D-ribos-5-yl)-L-homocysteine zwitterion ⇌ S-adenosyl-L-homocysteine + H2O in the intracellular. S-Adenosyl-L-homocysteine homocysteinylribohydrolase (EC 3.2.2.9), encoded by TDE_RS00525 [TDE0105] or MetaCyc_GJ7G_106_MONOMER.

Subsystem: Cysteine and methionine metabolism